AGORA2 Lactobacillus paracasei subsp paracasei Lpp74: Lysine metabolism
Organism: Lactobacillus paracasei subsp paracasei Lpp74
11 reactions and 14 genes.
Reactions are grouped by the subsystem they have in other AGORA2 strains.

reaction | equation | compartment | EC | gene rule | PMID
Lysine biosynthesis AAA pathway 2/AcetylCoA to Lysine | N2-Acetyl-L-aminoadipyl-delta-phosphate + Nicotinamide adenine dinucleotide phosphate - reduced => N2-Acetyl-L-aminoadipate semialdehyde + Nicotinamide adenine dinucleotide phosphate + hydrogenphosphate | cytoplasm | - | LPP74_RS01815 or WP_003577304.1 | -
N2-(D-1-carboxylethyl)-L-lysine:NADP+ oxidoreductase (L-lysine-forming) | Water + Lysopine + Nicotinamide adenine dinucleotide phosphate <=> proton + L-lysine + Nicotinamide adenine dinucleotide phosphate - reduced + Pyruvate | cytoplasm | - | LPP74_RS05085 or WP_003566103.1 | -
4-hydroxy-tetrahydrodipicolinate synthase | L-Aspartate 4-semialdehyde + Pyruvate <=> 4-hydroxy-tetrahydrodipicolinate + Water + proton | cytoplasm | - | 1256199.3.302.peg | -
4-hydroxy-tetrahydrodipicolinate reductase | 4-hydroxy-tetrahydrodipicolinate + proton + Nicotinamide adenine dinucleotide - reduced <=> Water + Nicotinamide adenine dinucleotide + 2,3,4,5-Tetrahydrodipicolinate | cytoplasm | - | 1256199.3.1706.peg | -
L,L-diaminopimelate aminotransferase (irreversible) | L-glutamate + Water + proton + 2,3,4,5-Tetrahydrodipicolinate => LL-2,6-Diaminoheptanedioate + 2-Oxoglutarate | cytoplasm | - | 1256199.3.2687.peg | -
diaminopimelate epimerase | LL-2,6-Diaminoheptanedioate <=> meso-2,6-Diaminoheptanedioate | cytoplasm | 5.1.1.7 | WP_003577303.1 or LPP74_RS01820 | -
diaminopimelate decarboxylase | meso-2,6-Diaminoheptanedioate + proton => Carbon dioxide + L-lysine | cytoplasm | 4.1.1.20 | 1256199.3.2815_21.peg | -
Acetyl-L,L-diaminopimelate aminotransferase | 2-Oxoglutarate + N6-Acetyl-LL-2,6-diaminoheptanedioate <=> N Acetyl L 2 amino 6 oxopimelate + L-glutamate | cytoplasm | 2.6.1.- | 1256199.3.2686.peg | -
N6-(L-1,3-Dicarboxypropyl)-L-lysine:NAD+ oxidoreductase | Water + Nicotinamide adenine dinucleotide + L-saccharopinate(1-) <=> L-allysine + L-glutamate + proton + Nicotinamide adenine dinucleotide - reduced | cytoplasm | - | WP_003570024.1 | -
dihydrodipicolinate synthase | L-Aspartate 4-semialdehyde + Pyruvate => 2,3-Dihydrodipicolinate + 2 Water + proton | cytoplasm | 4.3.3.7 | WP_003581601.1 | -
N-acetyl-L,L-diaminopimelate deacetylase irreversible | Water + N6-Acetyl-LL-2,6-diaminoheptanedioate => LL-2,6-Diaminoheptanedioate + Acetate | cytoplasm | - | 1256199.3.2690_17.peg | -